One subsystem of 138677.3 (emmamglass/PATHGENN), a genome-scale metabolic model of Chlamydia pneumoniae J138: 3 reactions and 1 gene.
The model file names no subsystems; reactions are grouped by the subsystem or pathway that their identifiers have in BiGG, VMH, KEGG or MetaCyc, so a group may be only a fragment of its pathway.
Gene identifiers with a prefix, such as dia:Dtpsy_1592, appear to be sequence matches in KEGG and can belong to other species.

1. cis-1,3-Dichloropropene chlorohydrolase, EC 3.8.1.5
   cis-1,3-Dichloropropene + H2O ⇌ cis-3-Chloro-2-propene-1-ol + H+ + Cl-  (cytosol)
   Genes: dia:Dtpsy_1592

2. 1,2-Dichloroethane halidohydrolase, EC 3.8.1.5
   Dutch liquid + H2O ⇌ 2-Chloroethanol + H+ + Cl-  (cytosol)
   Genes: dia:Dtpsy_1592

3. trans-1,3-Dichloropropene chlorohydrolase, EC 3.8.1.5
   trans-1,3-Dichloropropene + H2O ⇌ trans-3-Chloro-2-propene-1-ol + H+ + Cl-  (cytosol)
   Genes: dia:Dtpsy_1592

Subsystem: Chloroalkane and chloroalkene degradation